Metabolic pathways - Phenylobacterium zucineum (part 4 of 8)
KEGG pathway pzu01100
Organism: Phenylobacterium zucineum (Prokaryotes > Bacteria > Alphaproteobacteria > Phenylobacterium)
Derived from the reference map by orthology, which does not show that the pathway is active here.

Methionine biosynthesis, aspartate => homoserine => methionine (module M00017, partly present)
(4) L-Homoserine <=> O-Succinyl-L-homoserine. Succinyl-CoA + L-Homoserine <=> CoA + O-Succinyl-L-homoserine (R01777, EC 2.3.1.46). Catalysed by homoserine O-acetyltransferase/O-succinyltransferase: PHZ_c0439, PHZ_c0955.
(5) O-Succinyl-L-homoserine <=> L-Cystathionine. Reaction R03260. No gene is listed for this step.
(6) From the product of step 3: L-Homoserine <=> O-Phospho-L-homoserine. Reaction R01771 (thrB), as in step 4 of module M00018.
(7) O-Phospho-L-homoserine <=> L-Cystathionine. Reaction R13363. No gene is listed for this step.
(8) L-Cystathionine <=> L-Homocysteine. L-Cystathionine + H2O <=> L-Homocysteine + Ammonia + Pyruvate (R01286, EC 4.4.1.13). Catalysed by cysteine-S-conjugate beta-lyase: PHZ_c1462, PHZ_c1631.
(9) L-Homocysteine <=> L-Methionine. 5-Methyltetrahydrofolate + L-Homocysteine <=> Tetrahydrofolate + L-Methionine (R00946, EC 2.1.1.13). Catalysed by 5-methyltetrahydrofolate--homocysteine methyltransferase: PHZ_c2649, PHZ_c2650.

Ethylmalonyl pathway (module M00373, partly present)
(1) Acetyl-CoA <=> Acetoacetyl-CoA. 2 Acetyl-CoA <=> CoA + Acetoacetyl-CoA (R00238, EC 2.3.1.9). Catalysed by acetyl-CoA C-acetyltransferase: phbA (PHZ_c0431), PHZ_c0760, PHZ_c0793, PHZ_c1098, PHZ_c1574, PHZ_c2007, PHZ_c2363, PHZ_c2504, PHZ_c2525, PHZ_c3218, PHZ_c3245.
(2) Acetoacetyl-CoA <=> (R)-3-Hydroxybutanoyl-CoA. (R)-3-Hydroxybutanoyl-CoA + NADP+ <=> Acetoacetyl-CoA + NADPH + H+ (R01977, EC 1.1.1.36). Catalysed by acetoacetyl-CoA reductase: phbB (PHZ_c0432), phbB (PHZ_p0110).
(3) (R)-3-Hydroxybutanoyl-CoA <=> Crotonoyl-CoA. (R)-3-Hydroxybutanoyl-CoA <=> Crotonoyl-CoA + H2O (R03027, EC 4.2.1.55). Catalysed by 3-hydroxybutyryl-CoA dehydratase: PHZ_c3159.
(4) Crotonoyl-CoA <=> (2S)-Ethylmalonyl-CoA. Reaction R09291. No gene is listed for this step.
(5) (2S)-Ethylmalonyl-CoA <=> (2R)-Ethylmalonyl-CoA (R09979, EC 5.1.99.1). Catalysed by methylmalonyl-CoA/ethylmalonyl-CoA epimerase: PHZ_c1787.
(6) (2R)-Ethylmalonyl-CoA <=> (2S)-Methylsuccinyl-CoA. Reaction R09292. No gene is listed for this step.
(7) (2S)-Methylsuccinyl-CoA <=> 2-Methylfumaryl-CoA. (2S)-Methylsuccinyl-CoA + Electron-transferring flavoprotein <=> 2-Methylfumaryl-CoA + Reduced electron-transferring flavoprotein (R09293, EC 1.3.8.12). Catalysed by (2S)-methylsuccinyl-CoA dehydrogenase: PHZ_c3145.
(8) 2-Methylfumaryl-CoA <=> L-erythro-3-Methylmalyl-CoA. Reaction R05076. No gene is listed for this step.
(9) L-erythro-3-Methylmalyl-CoA <=> Propanoyl-CoA + Glyoxylate. Reaction R00934. No gene is listed for this step.
(10) Glyoxylate <=> L-Malyl-CoA. Reaction R00473. No gene is listed for this step.
(11) L-Malyl-CoA <=> (S)-Malate. Reaction R10612. No gene is listed for this step.
(12) From the product of step 9: Propanoyl-CoA <=> (S)-Methylmalonyl-CoA. Reaction R01859 (pccA, pccB), as in step 1 of module M00741.
(13) (S)-Methylmalonyl-CoA <=> (R)-Methylmalonyl-CoA. Reaction R02765 (PHZ_c1787), as in step 2 of module M00741.
(14) (R)-Methylmalonyl-CoA <=> Succinyl-CoA. Reaction R00833 (mutB, mutA), as in step 3 of module M00741.

C5 isoprenoid biosynthesis, non-mevalonate pathway (module M00096, partly present)
(1) D-Glyceraldehyde 3-phosphate + Pyruvate <=> 1-Deoxy-D-xylulose 5-phosphate. Pyruvate + D-Glyceraldehyde 3-phosphate <=> 1-Deoxy-D-xylulose 5-phosphate + CO2 (R05636, EC 2.2.1.7). Catalysed by 1-deoxy-D-xylulose-5-phosphate synthase: dxs (PHZ_c0912).
(2) 1-Deoxy-D-xylulose 5-phosphate <=> 2-C-Methyl-D-erythritol 4-phosphate. 2-C-Methyl-D-erythritol 4-phosphate + NADP+ <=> 1-Deoxy-D-xylulose 5-phosphate + NADPH + H+ (R05688, EC 1.1.1.267). Catalysed by 1-deoxy-D-xylulose-5-phosphate reductoisomerase: dxr (PHZ_c1774).
(3) 2-C-Methyl-D-erythritol 4-phosphate <=> 4-(Cytidine 5'-diphospho)-2-C-methyl-D-erythritol. 2-C-Methyl-D-erythritol 4-phosphate + CTP <=> 4-(Cytidine 5'-diphospho)-2-C-methyl-D-erythritol + Diphosphate (R05633, EC 2.7.7.60). Catalysed by 2-C-methyl-D-erythritol 4-phosphate cytidylyltransferase / 2-C-methyl-D-erythritol 2,4-cyclodiphosphate synthase: PHZ_c1733.
(4) 4-(Cytidine 5'-diphospho)-2-C-methyl-D-erythritol <=> 2-Phospho-4-(cytidine 5'-diphospho)-2-C-methyl-D-erythritol. 4-(Cytidine 5'-diphospho)-2-C-methyl-D-erythritol + ATP <=> 2-Phospho-4-(cytidine 5'-diphospho)-2-C-methyl-D-erythritol + ADP (R05634, EC 2.7.1.148). Catalysed by 4-diphosphocytidyl-2-C-methyl-D-erythritol kinase: PHZ_c1359.
(5) 2-Phospho-4-(cytidine 5'-diphospho)-2-C-methyl-D-erythritol <=> 2-C-Methyl-D-erythritol 2,4-cyclodiphosphate. 2-Phospho-4-(cytidine 5'-diphospho)-2-C-methyl-D-erythritol <=> 2-C-Methyl-D-erythritol 2,4-cyclodiphosphate + CMP (R05637, EC 4.6.1.12). Catalysed by 2-C-methyl-D-erythritol 4-phosphate cytidylyltransferase / 2-C-methyl-D-erythritol 2,4-cyclodiphosphate synthase: PHZ_c1733.
(6) 2-C-Methyl-D-erythritol 2,4-cyclodiphosphate <=> 1-Hydroxy-2-methyl-2-butenyl 4-diphosphate. 2-C-Methyl-D-erythritol 2,4-cyclodiphosphate + 2 Reduced ferredoxin <=> 1-Hydroxy-2-methyl-2-butenyl 4-diphosphate + H2O + 2 Oxidized ferredoxin (R08689, EC 1.17.7.1). Catalysed by (E)-4-hydroxy-3-methylbut-2-enyl-diphosphate synthase: gcpE (PHZ_c0836). Alternatively: 1-Hydroxy-2-methyl-2-butenyl 4-diphosphate + H2O + Oxidized flavodoxin <=> 2-C-Methyl-D-erythritol 2,4-cyclodiphosphate + Reduced flavodoxin (R10859, EC 1.17.7.3). Catalysed by (E)-4-hydroxy-3-methylbut-2-enyl-diphosphate synthase: gcpE.
(7) 1-Hydroxy-2-methyl-2-butenyl 4-diphosphate <=> Isopentenyl diphosphate. 1-Hydroxy-2-methyl-2-butenyl 4-diphosphate + 2 Reduced ferredoxin + 2 H+ <=> Isopentenyl diphosphate + 2 Oxidized ferredoxin + H2O (R05884, EC 1.17.7.4). Catalysed by 4-hydroxy-3-methylbut-2-en-1-yl diphosphate reductase: PHZ_c2893.
(8) Isopentenyl diphosphate <=> Dimethylallyl diphosphate. Reaction R01123. No gene is listed for this step.

Pimeloyl-ACP biosynthesis, BioC-BioH pathway, malonyl-ACP => pimeloyl-ACP (module M00572, partly present)
(1) Malonyl-[acyl-carrier protein] <=> Malonyl-[acp] methyl ester. Reaction R09543. No gene is listed for this step.
(2) Malonyl-[acp] methyl ester <=> 3-Ketoglutaryl-[acp] methyl ester. Malonyl-[acp] methyl ester + Malonyl-[acyl-carrier protein] <=> 3-Ketoglutaryl-[acp] methyl ester + CO2 + Acyl-carrier protein (R10115, EC 2.3.1.179, 2.3.1.41). Catalysed by 3-oxoacyl-[acyl-carrier-protein] synthase I: fabB; 3-oxoacyl-[acyl-carrier-protein] synthase II: fabF.
(3) 3-Ketoglutaryl-[acp] methyl ester <=> 3-Hydroxyglutaryl-[acp] methyl ester. 3-Ketoglutaryl-[acp] methyl ester + NADPH + H+ <=> 3-Hydroxyglutaryl-[acp] methyl ester + NADP+ (R10116, EC 1.1.1.100). Catalysed by 3-oxoacyl-[acyl-carrier protein] reductase: PHZ_c0959, PHZ_c1118, PHZ_c1119, fabG, PHZ_c2229.
(4) 3-Hydroxyglutaryl-[acp] methyl ester <=> Enoylglutaryl-[acp] methyl ester. 3-Hydroxyglutaryl-[acp] methyl ester <=> Enoylglutaryl-[acp] methyl ester + H2O (R10117, EC 4.2.1.59). Catalysed by 3-hydroxyacyl-[acyl-carrier-protein] dehydratase: fabZ.
(5) Enoylglutaryl-[acp] methyl ester <=> Glutaryl-[acp] methyl ester. Enoylglutaryl-[acp] methyl ester + NADPH + H+ <=> Glutaryl-[acp] methyl ester + NADP+ (R10118, EC 1.3.1.10). Catalysed by enoyl-[acyl-carrier protein] reductase I: fabI.
(6) Glutaryl-[acp] methyl ester <=> 3-Ketopimeloyl-[acp] methyl ester. Glutaryl-[acp] methyl ester + Malonyl-[acyl-carrier protein] <=> 3-Ketopimeloyl-[acp] methyl ester + CO2 + Acyl-carrier protein (R10119, EC 2.3.1.179, 2.3.1.41). Catalysed by 3-oxoacyl-[acyl-carrier-protein] synthase I: fabB; 3-oxoacyl-[acyl-carrier-protein] synthase II: fabF.
(7) 3-Ketopimeloyl-[acp] methyl ester <=> 3-Hydroxypimeloyl-[acp] methyl ester. 3-Ketopimeloyl-[acp] methyl ester + NADPH + H+ <=> 3-Hydroxypimeloyl-[acp] methyl ester + NADP+ (R10120, EC 1.1.1.100). Catalysed by 3-oxoacyl-[acyl-carrier protein] reductase: PHZ_c0959, PHZ_c1118, PHZ_c1119, fabG, PHZ_c2229.
(8) 3-Hydroxypimeloyl-[acp] methyl ester <=> Enoylpimeloyl-[acp] methyl ester. 3-Hydroxypimeloyl-[acp] methyl ester <=> Enoylpimeloyl-[acp] methyl ester + H2O (R10121, EC 4.2.1.59). Catalysed by 3-hydroxyacyl-[acyl-carrier-protein] dehydratase: fabZ.
(9) Enoylpimeloyl-[acp] methyl ester <=> Pimeloyl-[acyl-carrier protein] methyl ester. Enoylpimeloyl-[acp] methyl ester + NADPH + H+ <=> Pimeloyl-[acyl-carrier protein] methyl ester + NADP+ (R10122, EC 1.3.1.10). Catalysed by enoyl-[acyl-carrier protein] reductase I: fabI.
(10) Pimeloyl-[acyl-carrier protein] methyl ester <=> Pimeloyl-[acyl-carrier protein]. Reaction R09725. No gene is listed for this step.

De novo pyrimidine biosynthesis, glutamine (+ PRPP) => UMP (module M00051, partly present)
(1) L-Glutamine <=> Carbamoyl phosphate. Reaction R00575 (carB, carA), as in step 2 of module M00978.
(2) Carbamoyl phosphate <=> N-Carbamoyl-L-aspartate. Carbamoyl phosphate + L-Aspartate <=> Orthophosphate + N-Carbamoyl-L-aspartate (R01397, EC 2.1.3.2). Catalysed by aspartate carbamoyltransferase catalytic subunit: pyrB (PHZ_c1321).
(3) N-Carbamoyl-L-aspartate <=> (S)-Dihydroorotate. (S)-Dihydroorotate + H2O <=> N-Carbamoyl-L-aspartate (R01993, EC 3.5.2.3). Catalysed by dihydroorotase: PHZ_c0572, pyrC` (PHZ_c1320).
(4) (S)-Dihydroorotate <=> Orotate. (S)-Dihydroorotate + Fumarate <=> Orotate + Succinate (R01867, EC 1.3.98.1). Catalysed by dihydroorotate dehydrogenase (fumarate): PHZ_p0133. Alternatively: (S)-Dihydroorotate + Quinone <=> Orotate + Hydroquinone (R01868, EC 1.3.5.2). Catalysed by dihydroorotate dehydrogenase: pyrD (PHZ_c0442).
(5) Orotate + 5-Phospho-alpha-D-ribose 1-diphosphate <=> Orotidine 5'-phosphate. Orotidine 5'-phosphate + Diphosphate <=> Orotate + 5-Phospho-alpha-D-ribose 1-diphosphate (R01870, EC 2.4.2.10). Catalysed by orotate phosphoribosyltransferase: pyrE (PHZ_c1877).
(6) Orotidine 5'-phosphate <=> UMP. Orotidine 5'-phosphate <=> UMP + CO2 (R00965, EC 4.1.1.23). Catalysed by orotidine-5'-phosphate decarboxylase: pyrF (PHZ_c0053).

Ubiquinone biosynthesis, prokaryotes, chorismate (+ polyprenyl-PP) => ubiquinol (module M00117, partly present)
(1) Chorismate <=> 4-Hydroxybenzoate. Reaction R01302. No gene is listed for this step.
(2) 4-Hydroxybenzoate + all-trans-Polyprenyl diphosphate <=> 4-Hydroxy-3-polyprenylbenzoate. all-trans-Polyprenyl diphosphate + 4-Hydroxybenzoate <=> 4-Hydroxy-3-polyprenylbenzoate + Diphosphate (R05000, EC 2.5.1.39). Catalysed by 4-hydroxybenzoate polyprenyltransferase: ubiA (PHZ_c0529).
(3) 4-Hydroxy-3-polyprenylbenzoate <=> 2-Polyprenylphenol. 2-Polyprenylphenol + CO2 <=> 4-Hydroxy-3-polyprenylbenzoate (R04985, EC 4.1.1.98). Catalysed by 4-hydroxy-3-polyprenylbenzoate decarboxylase: ubiD (PHZ_c0521); flavin prenyltransferase: ubiX (PHZ_c3291).
(4) 2-Polyprenylphenol <=> 2-Polyprenyl-6-hydroxyphenol. Reaction R08768. No gene is listed for this step.
(5) 2-Polyprenyl-6-hydroxyphenol <=> 2-Polyprenyl-6-methoxyphenol. 2-Polyprenyl-6-hydroxyphenol + S-Adenosyl-L-methionine <=> 2-Polyprenyl-6-methoxyphenol + S-Adenosyl-L-homocysteine (R08769, EC 2.1.1.222). Catalysed by 2-polyprenyl-6-hydroxyphenyl methylase / 3-demethylubiquinone-9 3-methyltransferase: ubiG (PHZ_c0842).
(6) 2-Polyprenyl-6-methoxyphenol <=> 2-Methoxy-6-all-trans-polyprenyl-1,4-benzoquinol. 2-Polyprenyl-6-methoxyphenol + Oxygen <=> 2-Methoxy-6-all-trans-polyprenyl-1,4-benzoquinol + H2O (R12658, EC 1.14.13.-). Catalysed by 2-octaprenyl-6-methoxyphenol hydroxylase: ubiH (PHZ_c0022).
(7) 2-Methoxy-6-all-trans-polyprenyl-1,4-benzoquinol <=> 5-Methoxy-2-methyl-3-(all-trans-polyprenyl)benzene-1,4-diol. S-Adenosyl-L-methionine + 2-Methoxy-6-all-trans-polyprenyl-1,4-benzoquinol <=> S-Adenosyl-L-homocysteine + 5-Methoxy-2-methyl-3-(all-trans-polyprenyl)benzene-1,4-diol (R09737, EC 2.1.1.201). Catalysed by demethylmenaquinone methyltransferase / 2-methoxy-6-polyprenyl-1,4-benzoquinol methylase: ubiE (PHZ_c3426).
(8) 5-Methoxy-2-methyl-3-(all-trans-polyprenyl)benzene-1,4-diol <=> 3-Demethylubiquinol. 5-Methoxy-2-methyl-3-(all-trans-polyprenyl)benzene-1,4-diol + Reduced acceptor + Oxygen <=> 3-Demethylubiquinol + Acceptor + H2O (R12067, EC 1.14.99.60). Catalysed by 3-demethoxyubiquinol 3-hydroxylase: PHZ_c2836.
(9) 3-Demethylubiquinol <=> Ubiquinol. S-Adenosyl-L-methionine + 3-Demethylubiquinol <=> S-Adenosyl-L-homocysteine + Ubiquinol (R12657, EC 2.1.1.64). Catalysed by 2-polyprenyl-6-hydroxyphenyl methylase / 3-demethylubiquinone-9 3-methyltransferase: ubiG.

Ubiquinone biosynthesis, O2-independent, prokaryotes, chorismate (+ polyprenyl-PP) => ubiquinol (module M00989, partly present)
(1) Chorismate <=> 4-Hydroxybenzoate. Reaction R01302. No gene is listed for this step.
(2) 4-Hydroxybenzoate + all-trans-Polyprenyl diphosphate <=> 4-Hydroxy-3-polyprenylbenzoate. Reaction R05000 (ubiA), as in step 2 of module M00117.
(3) 4-Hydroxy-3-polyprenylbenzoate <=> 2-Polyprenylphenol. Reaction R04985 (ubiD, ubiX), as in step 3 of module M00117.
(4) 2-Polyprenylphenol <=> 2-Polyprenyl-6-hydroxyphenol. 2-Polyprenylphenol + Prephenate + Acceptor <=> 2-Polyprenyl-6-hydroxyphenol + Phenylpyruvate + CO2 + Reduced acceptor (R13439, EC 1.97.1.15). Catalysed by 2-(all-trans-polyprenyl)phenol 6-hydroxylase (prephenate) UbiU: PHZ_c0680; 2-(all-trans-polyprenyl)phenol 6-hydroxylase (prephenate) UbiV: PHZ_c0679.
(5) 2-Polyprenyl-6-hydroxyphenol <=> 2-Polyprenyl-6-methoxyphenol. Reaction R08769 (ubiG), as in step 5 of module M00117.
(6) 2-Polyprenyl-6-methoxyphenol <=> 2-Methoxy-6-all-trans-polyprenyl-1,4-benzoquinol. 2-Polyprenyl-6-methoxyphenol + Prephenate + Acceptor <=> 2-Methoxy-6-all-trans-polyprenyl-1,4-benzoquinol + Phenylpyruvate + CO2 + Reduced acceptor (R13440, EC 1.97.1.15). Catalysed by 2-(all-trans-polyprenyl)phenol 6-hydroxylase (prephenate) UbiU: PHZ_c0680; 2-(all-trans-polyprenyl)phenol 6-hydroxylase (prephenate) UbiV: PHZ_c0679.
(7) 2-Methoxy-6-all-trans-polyprenyl-1,4-benzoquinol <=> 5-Methoxy-2-methyl-3-(all-trans-polyprenyl)benzene-1,4-diol. Reaction R09737 (ubiE), as in step 7 of module M00117.
(8) 5-Methoxy-2-methyl-3-(all-trans-polyprenyl)benzene-1,4-diol <=> 3-Demethylubiquinol. 5-Methoxy-2-methyl-3-(all-trans-polyprenyl)benzene-1,4-diol + Prephenate + Acceptor <=> 3-Demethylubiquinol + Phenylpyruvate + CO2 + Reduced acceptor (R13441, EC 1.97.1.15). Catalysed by 2-(all-trans-polyprenyl)phenol 6-hydroxylase (prephenate) UbiU: PHZ_c0680; 2-(all-trans-polyprenyl)phenol 6-hydroxylase (prephenate) UbiV: PHZ_c0679.
(9) 3-Demethylubiquinol <=> Ubiquinol. Reaction R12657 (ubiG), as in step 9 of module M00117.

Riboflavin biosynthesis, plants and bacteria, GTP => riboflavin/FMN/FAD (module M00125, partly present)
(1) GTP <=> 2,5-Diamino-6-(5-phospho-D-ribosylamino)pyrimidin-4(3H)-one. GTP + 4 H2O <=> Formate + 2,5-Diamino-6-(5-phospho-D-ribosylamino)pyrimidin-4(3H)-one + 2 Orthophosphate (R00425, EC 3.5.4.25). Catalysed by 3,4-dihydroxy 2-butanone 4-phosphate synthase / GTP cyclohydrolase II: ribAB (PHZ_c3296).
(2) 2,5-Diamino-6-(5-phospho-D-ribosylamino)pyrimidin-4(3H)-one <=> 5-Amino-6-(5'-phosphoribosylamino)uracil. Reaction R03459. No gene is listed for this step.
(3) 5-Amino-6-(5'-phosphoribosylamino)uracil <=> 5-Amino-6-(5'-phospho-D-ribitylamino)uracil. Reaction R03458. No gene is listed for this step.
(4) 5-Amino-6-(5'-phospho-D-ribitylamino)uracil <=> 5-Amino-6-(1-D-ribitylamino)uracil. Reaction R07280. No gene is listed for this step.
(5) New starting compound: D-Ribulose 5-phosphate <=> L-3,4-Dihydroxybutan-2-one 4-phosphate. D-Ribulose 5-phosphate <=> L-3,4-Dihydroxybutan-2-one 4-phosphate + Formate (R07281, EC 4.1.99.12). Catalysed by 3,4-dihydroxy 2-butanone 4-phosphate synthase / GTP cyclohydrolase II: ribAB.
(6) 5-Amino-6-(1-D-ribitylamino)uracil + L-3,4-Dihydroxybutan-2-one 4-phosphate <=> 6,7-Dimethyl-8-(D-ribityl)lumazine. 5-Amino-6-(1-D-ribitylamino)uracil + L-3,4-Dihydroxybutan-2-one 4-phosphate <=> 6,7-Dimethyl-8-(D-ribityl)lumazine + 2 H2O + Orthophosphate (R04457, EC 2.5.1.78). Catalysed by 6,7-dimethyl-8-ribityllumazine synthase: ribH (PHZ_c1669), PHZ_c1938.
(7) 6,7-Dimethyl-8-(D-ribityl)lumazine <=> Riboflavin. 2 6,7-Dimethyl-8-(D-ribityl)lumazine <=> Riboflavin + 5-Amino-6-(1-D-ribitylamino)uracil (R00066, EC 2.5.1.9). Catalysed by riboflavin synthase: ribE (PHZ_c1670).
(8) Riboflavin <=> FMN. ATP + Riboflavin <=> ADP + FMN (R00549, EC 2.7.1.26). Catalysed by riboflavin kinase / FMN adenylyltransferase: ribF (PHZ_c3160).
(9) FMN <=> FAD. ATP + FMN <=> Diphosphate + FAD (R00161, EC 2.7.7.2). Catalysed by riboflavin kinase / FMN adenylyltransferase: ribF.

Leucine degradation, leucine => acetoacetate + acetyl-CoA (module M00036, partly present)
(1) L-Leucine <=> 4-Methyl-2-oxopentanoate. L-Leucine + 2-Oxoglutarate <=> 4-Methyl-2-oxopentanoate + L-Glutamate (R01090, EC 2.6.1.42). Catalysed by branched-chain amino acid aminotransferase: PHZ_c2017, ilvE.
(2) 4-Methyl-2-oxopentanoate + Enzyme N6-(lipoyl)lysine => [Dihydrolipoyllysine-residue (2-methylpropanoyl)transferase] S-(3-methylbutanoyl)dihydrolipoyllysine. Reaction R07601 then R07602. No gene is listed for this step.
(3) [Dihydrolipoyllysine-residue (2-methylpropanoyl)transferase] S-(3-methylbutanoyl)dihydrolipoyllysine <=> 3-Methylbutanoyl-CoA + Enzyme N6-(dihydrolipoyl)lysine. Reaction R04097. No gene is listed for this step.
(4) Enzyme N6-(dihydrolipoyl)lysine <=> Enzyme N6-(lipoyl)lysine. Reaction R07618 (PHZ_c1739, lpdA), as in step 6 of module M00009.
(5) From the product of step 3: 3-Methylbutanoyl-CoA <=> 3-Methylcrotonyl-CoA. 3-Methylbutanoyl-CoA + FAD <=> 3-Methylcrotonyl-CoA + FADH2 (R04095, EC 1.3.8.4, 1.3.8.7). Catalysed by acyl-CoA dehydrogenase: PHZ_c0388, PHZ_c1171, PHZ_c1197, PHZ_c1921, PHZ_c2118, PHZ_c3023, PHZ_c3172, PHZ_c3174, PHZ_c3248, PHZ_c3299; isovaleryl-CoA dehydrogenase: ivd (PHZ_c1284), PHZ_c2406.
(6) 3-Methylcrotonyl-CoA <=> 3-Methylglutaconyl-CoA. ATP + 3-Methylcrotonyl-CoA + HCO3- <=> ADP + Orthophosphate + 3-Methylglutaconyl-CoA (R04138, EC 6.4.1.4). Catalysed by 3-methylcrotonyl-CoA carboxylase alpha subunit: bccA (PHZ_c3025); 3-methylcrotonyl-CoA carboxylase beta subunit: PHZ_c3024.
(7) 3-Methylglutaconyl-CoA <=> (S)-3-Hydroxy-3-methylglutaryl-CoA. (S)-3-Hydroxy-3-methylglutaryl-CoA <=> 3-Methylglutaconyl-CoA + H2O (R02085, EC 4.2.1.18). Catalysed by methylglutaconyl-CoA hydratase: PHZ_c1289.
(8) (S)-3-Hydroxy-3-methylglutaryl-CoA <=> Acetoacetate. (S)-3-Hydroxy-3-methylglutaryl-CoA <=> Acetyl-CoA + Acetoacetate (R01360, EC 4.1.3.4). Catalysed by hydroxymethylglutaryl-CoA lyase: mvaB (PHZ_c0425).

F420 biosynthesis, archaea (module M00378, partly present)
(1) 5-Amino-6-(1-D-ribitylamino)uracil <=> 5-Amino-5-(4-hydroxybenzyl)-6-(D-ribitylimino)-5,6-dihydrouracil. 5-Amino-6-(1-D-ribitylamino)uracil + L-Tyrosine + S-Adenosyl-L-methionine <=> 5-Amino-5-(4-hydroxybenzyl)-6-(D-ribitylimino)-5,6-dihydrouracil + Iminoglycine + L-Methionine + 5'-Deoxyadenosine (R12161, EC 2.5.1.147). Catalysed by FO synthase: PHZ_c2536.
(2) 5-Amino-5-(4-hydroxybenzyl)-6-(D-ribitylimino)-5,6-dihydrouracil <=> 7,8-Didemethyl-8-hydroxy-5-deazariboflavin. 5-Amino-5-(4-hydroxybenzyl)-6-(D-ribitylimino)-5,6-dihydrouracil + S-Adenosyl-L-methionine <=> 7,8-Didemethyl-8-hydroxy-5-deazariboflavin + Ammonia + L-Methionine + 5'-Deoxyadenosine (R12162, EC 4.3.1.32). Catalysed by FO synthase: PHZ_c2536.
(3) New starting compound: (2S)-2-Phospholactate <=> (2S)-Lactyl-2-diphospho-5'-guanosine. (2S)-2-Phospholactate + GTP <=> (2S)-Lactyl-2-diphospho-5'-guanosine + Diphosphate (R09397, EC 2.7.7.68). Catalysed by 2-phospho-L-lactate/phosphoenolpyruvate guanylyltransferase: PHZ_c2537.
(4) (2S)-Lactyl-2-diphospho-5'-guanosine + 7,8-Didemethyl-8-hydroxy-5-deazariboflavin <=> Coenzyme F420-0. 7,8-Didemethyl-8-hydroxy-5-deazariboflavin + (2S)-Lactyl-2-diphospho-5'-guanosine <=> Coenzyme F420-0 + GMP (R09398, EC 2.7.8.28). Catalysed by LPPG:FO 2-phospho-L-lactate transferase: PHZ_c2538.
(5) Coenzyme F420-0 <=> Coenzyme F420-1. Coenzyme F420-0 + GTP + L-Glutamate <=> Coenzyme F420-1 + GDP + Orthophosphate (R09399, EC 6.3.2.31). Catalysed by coenzyme F420-0:L-glutamate ligase / coenzyme F420-1:gamma-L-glutamate ligase: PHZ_c2547.
(6) Coenzyme F420-1 <=> Coenzyme F420. Coenzyme F420-1 + GTP + L-Glutamate <=> Coenzyme F420 + GDP + Orthophosphate (R09400, EC 6.3.2.34). Catalysed by coenzyme F420-0:L-glutamate ligase / coenzyme F420-1:gamma-L-glutamate ligase: PHZ_c2547.

Siroheme biosynthesis, glutamyl-tRNA => siroheme (module M00846, partly present)
(1) L-Glutamyl-tRNA(Glu) <=> (S)-4-Amino-5-oxopentanoate. Reaction R04109. No gene is listed for this step.
(2) (S)-4-Amino-5-oxopentanoate <=> 5-Aminolevulinate. Reaction R02272 (PHZ_c2109, hemL), as in step 3 of module M00121.
(3) 5-Aminolevulinate <=> Porphobilinogen. Reaction R00036 (hemB), as in step 4 of module M00121.
(4) Porphobilinogen <=> Hydroxymethylbilane. Reaction R00084 (hemC), as in step 5 of module M00121.
(5) Hydroxymethylbilane <=> Uroporphyrinogen III. Reaction R03165 (hemD), as in step 6 of module M00121.
(6) Uroporphyrinogen III <=> Precorrin 2. 2 S-Adenosyl-L-methionine + Uroporphyrinogen III <=> 2 S-Adenosyl-L-homocysteine + Precorrin 2 (R03194, EC 2.1.1.107). Catalysed by uroporphyrin-III C-methyltransferase: PHZ_c0972, PHZ_c2044.
(7) Precorrin 2 <=> Sirohydrochlorin. Precorrin 2 + NAD+ <=> Sirohydrochlorin + NADH + H+ (R03947, EC 1.3.1.76). Catalysed by precorrin-2 dehydrogenase: ysG (PHZ_c0287).
(8) Sirohydrochlorin <=> Siroheme. Reaction R02864. No gene is listed for this step.

Thiamine biosynthesis, prokaryotes, AIR (+ DXP/glycine) => TMP/TPP (module M00895, partly present)
(1) Sulfur-carrier protein <=> Adenylyl-[sulfur-carrier protein]. Reaction R07459. No gene is listed for this step.
(2) Adenylyl-[sulfur-carrier protein] <=> Thiocarboxy-[sulfur-carrier protein]. Reaction R07461. No gene is listed for this step.
(3) New starting compound: Glycine <=> Iminoglycine. Glycine + Oxygen <=> Iminoglycine + Hydrogen peroxide (R07463, EC 1.4.3.19). Catalysed by glycine oxidase: PHZ_c1170.
(4) 1-Deoxy-D-xylulose 5-phosphate + Iminoglycine + Thiocarboxy-[sulfur-carrier protein] <=> 2-[(2R,5Z)-2-Carboxy-4-methylthiazol-5(2H)-ylidene]ethyl phosphate. 1-Deoxy-D-xylulose 5-phosphate + Iminoglycine + Thiocarboxy-[sulfur-carrier protein] <=> 2-[(2R,5Z)-2-Carboxy-4-methylthiazol-5(2H)-ylidene]ethyl phosphate + Sulfur-carrier protein + 2 H2O (R10247, EC 2.8.1.10). Catalysed by thiazole synthase: PHZ_c1847.
(5) 2-[(2R,5Z)-2-Carboxy-4-methylthiazol-5(2H)-ylidene]ethyl phosphate <=> 2-(2-Carboxy-4-methylthiazol-5-yl)ethyl phosphate. Reaction R09977. No gene is listed for this step.
(6) New starting compound: Aminoimidazole ribotide <=> 4-Amino-2-methyl-5-(phosphooxymethyl)pyrimidine. Aminoimidazole ribotide + S-Adenosyl-L-methionine <=> 4-Amino-2-methyl-5-(phosphooxymethyl)pyrimidine + 5'-Deoxyadenosine + L-Methionine + Formate + CO (R03472, EC 4.1.99.17). Catalysed by phosphomethylpyrimidine synthase: thiC (PHZ_c2909).
(7) 4-Amino-2-methyl-5-(phosphooxymethyl)pyrimidine <=> 4-Amino-5-hydroxymethyl-2-methylpyrimidine diphosphate. ATP + 4-Amino-2-methyl-5-(phosphooxymethyl)pyrimidine <=> ADP + 4-Amino-5-hydroxymethyl-2-methylpyrimidine diphosphate (R04509, EC 2.7.4.7). Catalysed by hydroxymethylpyrimidine/phosphomethylpyrimidine kinase: thiD (PHZ_c3281).
(8) 4-Amino-5-hydroxymethyl-2-methylpyrimidine diphosphate + 2-(2-Carboxy-4-methylthiazol-5-yl)ethyl phosphate <=> Thiamin monophosphate. 4-Amino-5-hydroxymethyl-2-methylpyrimidine diphosphate + 2-(2-Carboxy-4-methylthiazol-5-yl)ethyl phosphate <=> Thiamin monophosphate + Diphosphate + CO2 (R10712, EC 2.5.1.3). Catalysed by thiamine-phosphate pyrophosphorylase: PHZ_c3200, thiE (PHZ_c3514).
(9) Thiamin monophosphate <=> Thiamin diphosphate. ATP + Thiamin monophosphate <=> ADP + Thiamin diphosphate (R00617, EC 2.7.4.16). Catalysed by thiamine-monophosphate kinase: thiL (PHZ_c1667).

Tyrosine degradation, tyrosine => homogentisate (module M00044, partly present)
(1) L-Tyrosine <=> 3-(4-Hydroxyphenyl)pyruvate. L-Tyrosine + 2-Oxoglutarate <=> 3-(4-Hydroxyphenyl)pyruvate + L-Glutamate (R00734, EC 2.6.1.1, 2.6.1.9). Catalysed by aspartate aminotransferase: asp (PHZ_c2292); histidinol-phosphate aminotransferase: hisC.
(2) 3-(4-Hydroxyphenyl)pyruvate <=> Homogentisate. 3-(4-Hydroxyphenyl)pyruvate + Oxygen <=> Homogentisate + CO2 (R02521, EC 1.13.11.27). Catalysed by 4-hydroxyphenylpyruvate dioxygenase: hpd (PHZ_c2833).
(3) Homogentisate <=> 4-Maleylacetoacetate. Homogentisate + Oxygen <=> 4-Maleylacetoacetate (R02519, EC 1.13.11.5). Catalysed by homogentisate 1,2-dioxygenase: hmgA (PHZ_c2831).
(4) 4-Maleylacetoacetate <=> 4-Fumarylacetoacetate (R03181, EC 5.2.1.2). Catalysed by maleylacetoacetate isomerase: PHZ_c0314.
(5) 4-Fumarylacetoacetate <=> Acetoacetate + Fumarate. Acetoacetate + Fumarate <=> 4-Fumarylacetoacetate + H2O (R01364, EC 3.7.1.2). Catalysed by fumarylacetoacetate (FAA) hydrolase: uptA (PHZ_c2828).

Pyridoxal phosphate biosynthesis, erythrose-4P => pyridoxal-P (module M00124, partly present)
(1) D-Erythrose 4-phosphate <=> 4-Phospho-D-erythronate. Reaction R01825. No gene is listed for this step.
(2) 4-Phospho-D-erythronate <=> 2-Oxo-3-hydroxy-4-phosphobutanoate. Reaction R04210. No gene is listed for this step.
(3) 2-Oxo-3-hydroxy-4-phosphobutanoate <=> O-Phospho-4-hydroxy-L-threonine. O-Phospho-4-hydroxy-L-threonine + 2-Oxoglutarate <=> 2-Oxo-3-hydroxy-4-phosphobutanoate + L-Glutamate (R05085, EC 2.6.1.52). Catalysed by phosphoserine aminotransferase: serC.
(4) O-Phospho-4-hydroxy-L-threonine <=> 2-Amino-3-oxo-4-phosphonooxybutyrate. O-Phospho-4-hydroxy-L-threonine + NAD+ <=> 2-Amino-3-oxo-4-phosphonooxybutyrate + NADH + H+ (R05681, EC 1.1.1.262). Catalysed by 4-hydroxythreonine-4-phosphate dehydrogenase: pdxA (PHZ_c1709).
(5) 2-Amino-3-oxo-4-phosphonooxybutyrate <=> 3-Amino-2-oxopropyl phosphate. 2-Amino-3-oxo-4-phosphonooxybutyrate <=> 3-Amino-2-oxopropyl phosphate + CO2 (R07406, EC 1.1.1.262). Catalysed by 4-hydroxythreonine-4-phosphate dehydrogenase: pdxA.
(6) 3-Amino-2-oxopropyl phosphate <=> Pyridoxine phosphate. 3-Amino-2-oxopropyl phosphate + 1-Deoxy-D-xylulose 5-phosphate <=> Pyridoxine phosphate + Orthophosphate + 2 H2O (R05838, EC 2.6.99.2). Catalysed by pyridoxine 5-phosphate synthase: pdxJ (PHZ_c1876).
(7) Pyridoxine phosphate <=> Pyridoxal phosphate. Pyridoxine phosphate + Oxygen <=> Hydrogen peroxide + Pyridoxal phosphate (R00278, EC 1.4.3.5). Catalysed by pyridoxamine 5'-phosphate oxidase: pdxH (PHZ_c2738).

Galactonate degradation, De Ley-Doudoroff pathway, galactonate => glycerate-3P (module M00552, partly present)
(1) D-Galactonate <=> 2-Dehydro-3-deoxy-D-galactonate. Reaction R03033. No gene is listed for this step.
(2) 2-Dehydro-3-deoxy-D-galactonate <=> 2-Dehydro-3-deoxy-6-phospho-D-galactonate. ATP + 2-Dehydro-3-deoxy-D-galactonate <=> ADP + 2-Dehydro-3-deoxy-6-phospho-D-galactonate (R03387, EC 2.7.1.58). Catalysed by 2-dehydro-3-deoxygalactonokinase: PHZ_c2072.
(3) 2-Dehydro-3-deoxy-6-phospho-D-galactonate <=> D-Glyceraldehyde 3-phosphate. 2-Dehydro-3-deoxy-6-phospho-D-galactonate <=> Pyruvate + D-Glyceraldehyde 3-phosphate (R01064, EC 4.1.2.21). Catalysed by 2-dehydro-3-deoxyphosphogalactonate aldolase: eda (PHZ_c2071).
(4) D-Glyceraldehyde 3-phosphate <=> 3-Phospho-D-glyceroyl phosphate. Reaction R01061 (gap, PHZ_p0131), as in step 6 of module M00001. Alternatively: Reaction R01063 (PHZ_p0131), as in step 6 of module M00001.
(5) 3-Phospho-D-glyceroyl phosphate <=> 3-Phospho-D-glycerate. Reaction R01512 (pgk, PHZ_p0042), as in step 7 of module M00001.

Methylcitrate cycle (module M00982, partly present)
(1) Oxaloacetate + Propanoyl-CoA <=> 2-Methylcitrate. Reaction R00931. No gene is listed for this step.
(2) 2-Methylcitrate <=> 2-Methyl-trans-aconitate. Reaction R11263. No gene is listed for this step.
(3) 2-Methyl-trans-aconitate <=> (Z)-But-2-ene-1,2,3-tricarboxylate. Reaction R11264. No gene is listed for this step.
(4) (Z)-But-2-ene-1,2,3-tricarboxylate <=> (2S,3R)-3-Hydroxybutane-1,2,3-tricarboxylate. (2S,3R)-3-Hydroxybutane-1,2,3-tricarboxylate <=> (Z)-But-2-ene-1,2,3-tricarboxylate + H2O (R04425, EC 4.2.1.99). Catalysed by aconitate hydratase A / 2-methylisocitrate dehydratase: acnA.
(5) (2S,3R)-3-Hydroxybutane-1,2,3-tricarboxylate <=> Succinate. (2S,3R)-3-Hydroxybutane-1,2,3-tricarboxylate <=> Pyruvate + Succinate (R00409, EC 4.1.3.30). Catalysed by isocitrate/methylisocitrate lyase: aceA.
(6) Succinate <=> Fumarate. Reaction R02164 (sdhA, sdhB, sdhC, PHZ_c0211), as in step 8 of module M00009.
(7) Fumarate <=> (S)-Malate. Reaction R01082 (fumC, PHZ_p0076), as in step 9 of module M00009.
(8) (S)-Malate <=> Oxaloacetate. Reaction R00342 (mdh), as in step 10 of module M00009.

ADP-LDmanHep biosynthesis, sedoheptulose-7P => ADP-LDmanHep (module M00064, partly present)
(1) Sedoheptulose 7-phosphate <=> D-glycero-beta-D-manno-Heptose 7-phosphate. Reaction R05645. No gene is listed for this step.
